AGORA2 Bacillus cereus Rock4 2: Fluorobenzoate degradation
Organism: Bacillus cereus Rock4 2
3 reactions and 1 gene.

1. 3-fluorocyclohexadiene-cis,cis-1,2-diol-1-carboxylate:NAD+oxidoreductase (decarboxylating) (3FCHDCOR)
   3-Fluorocyclohexadiene-cis,cis-1,2-diol-1-carboxylate + NAD+ → 3-Fluorocatechol + CO2 + NADH  (cytosol)
   Genes: WP_001048430.1

2. 4-fluorocyclohexadiene-cis,cis-1,2-diol-1-carboxylate:NAD+oxidoreductase (decarboxylating) (4FCHDCOR)
   4-Fluorocyclohexadiene-cis,cis-1,2-diol-1-carboxylate + NAD+ ⇌ 4-Fluorocatechol + CO2 + NADH  (cytosol)
   Genes: WP_001048430.1

3. 5-Fluorocyclohexadiene-cis,cis-1,2-diol-1-carboxylate:NAD+oxidoreductase (decarboxylating) (5FCHDCOR)
   5-Fluorocyclohexadiene-cis,cis-1,2-diol-1-carboxylate + NAD+ ⇌ 4-Fluorocatechol + CO2 + NADH  (cytosol)
   Genes: WP_001048430.1